AGORA2 Enterococcus faecium TX0133B: Xenobiotics metabolism
Organism: Enterococcus faecium TX0133B
34 reactions and 39 genes.

1. alcophosphamide:NAD+ oxidoreductase (APOR)
   Aldophosphamide + H+ + NADH ⇌ Alcophosphamide + NAD+  (cytosol)
   Genes: HMPREF9526_RS04885 or E6A31_RS13330 or E6A31_RS02965 or HMPREF9526_RS01255 or E6A31_RS00955 or WP_002287572.1 or E6A31_RS07060 or E6A31_RS07065

2. 2-carboxybenzaldehyde dehydrogenase (CBZALDDH)
   H2O + NAD+ + o-Formylbenzoic acid ⇌ 2 H+ + NADH + Phthalate  (cytosol)
   Genes: E6A31_RS02070 or HMPREF9526_RS03380

3. 2-chloro-2,5-dihydro-5-oxofuran-2-acetate lyase (CDHOFAL)
   H+ + 2,3,5-Trichloro-cis,cis-muconate ⇌ Hydrochloric Acid + 2,5-Dichloro-carboxymethylenebut-2-en-4-olide  (cytosol)
   Genes: WP_002322390.1 or E6A31_RS06445 or WP_002321299.1

4. 3-Chloro-cis,cis-muconate cycloisomerisation (CLMCI)
   3-Chloro-cis,cis-muconate + H+ ⇌ Hydrochloric Acid + 4-Carboxymethylenebut-2-en-4-olide  (cytosol)
   Genes: WP_002321299.1 or E6A31_RS06445 or WP_002322390.1

5. 2,5-Dichloro-cis,cis-muconate synthase (DCMS)
   Hydrochloric Acid + trans-2-Chlorodienelactone ⇌ 2,5-Dichloro-cis,cis-muconate + H+  (cytosol)
   Genes: WP_002321299.1 or WP_002322390.1 or E6A31_RS06445

6. Dichloromethane chloride-lyase (chloride-hydrolysing) (DCMTHCL)
   Dichloromethane + H2O ⇌ 2 Hydrochloric Acid + formaldehyde  (cytosol)
   Genes: HMPREF9526_RS00010 or E6A31_RS11670

7. formaldehyde:NAD+ oxidoreductase (mycothiol-formylating) (FALDOR)
   formaldehyde + Mycothiol + NAD+ ⇌ H+ + NADH + S-Formylmycothiol  (cytosol)
   Genes: HMPREF9526_RS03380 or E6A31_RS02070

8. cis-3-Chloro-2-propene-1-ol:NAD+ oxidoreductase (CLPOR)
   cis-3-Chloro-2-propene-1-ol + NAD+ ⇌ cis-3-Chloroallyl aldehyde + H+ + NADH  (cytosol)
   Genes: E6A31_RS07060 or E6A31_RS07065 or E6A31_RS00955 or WP_002287572.1 or HMPREF9526_RS01255 or E6A31_RS02965 or E6A31_RS13330 or HMPREF9526_RS04885

9. Cyromazine hydrolase (CMZNH)
   Cyclopropylmelamine + H2O + H+ ⇌ N-Cyclopropylammeline + Ammonium  (cytosol)
   Genes: HMPREF9526_RS06575

10. N-Cyclopropylammeline Hydrolase (CPAMLNH)
   N-Cyclopropylammeline + H2O + H+ ⇌ N-Cyclopropylammelide + Ammonium  (cytosol)
   Genes: HMPREF9526_RS06575

11. N-Cyclopropylammelide Hydrolase (CPALDH)
   N-Cyclopropylammelide + H2O + H+ ⇌ Cyanuric acid + Cyclopropylamine  (cytosol)
   Genes: HMPREF9526_RS06575

12. 5,6-dihydro-5-fluorouracil amidohydrolase (DHFUAH)
   5,6-Dihydro-5-fluorouracil + H2O ⇌ alpha-Fluoro-beta-ureidopropionic acid + H+  (cytosol)
   Genes: HMPREF9526_RS03870

13. 5-deoxy-5-fluorocytidine aminohydrolase (DOFCAH)
   5-Deoxy-5-fluorocytidine + H2O + H+ ⇌ 5-Deoxy-5-fluorouridine + Ammonium  (cytosol)
   Genes: HMPREF9526_RS06925

14. N-Formimino-L-aspartate hydroxylase (FASPH)
   N-Formimino-L-aspartate ⇌ H2O + Imidazolone acetate  (cytosol)
   Genes: HMPREF9526_RS04570

15. 5-fluoromuconolactone lyase (decyclizing) (FMLL)
   2-Fluoro-cis,cis-muconate + H+ ⇌ 5-Fluoromuconolactone  (cytosol)
   Genes: E6A31_RS06445 or WP_002322390.1 or WP_002321299.1

16. 5-fluorouridine monophosphate:diphosphate phospho-alpha-D-ribosyl-transferase (FUMNPRT)
   5-Fluorouracil + H+ + 5-Phospho-alpha-D-ribose 1-diphosphate ⇌ 5-Fluorouridine monophosphate + Diphosphate  (cytosol)
   Genes: WP_002299428.1 or HMPREF9526_RS09040 or WP_002288013.1

17. 2-Hydroxy-cyclohexan-1-one amidohydrolase (HCHAH)
   epsilon-Caprolactam + H2O ⇌ 6-Aminohexanoate  (cytosol)
   Genes: HMPREF9526_RS04570

18. Trichloroethanol:NAD+ Oxidoreductase (HMR_7038), EC 1.1.1.1
   Chloral Hydrate + H+ + NADH → Trichloroethanol + H2O + NAD+  (cytosol)
   Genes: E6A31_RS02965 or E6A31_RS13330 or HMPREF9526_RS04885 or E6A31_RS07065 or E6A31_RS07060 or WP_002287572.1 or E6A31_RS00955 or HMPREF9526_RS01255

19. 4-Hydroxymethylsalicylaldehyde: NAD+ Oxidoreductase (HMSALDOR)
   2-Hydroxy-4-hydroxymethyl-benzaldehyde + H2O + NAD+ ⇌ 4-Hydroxymethylsalicylate + 2 H+ + NADH  (cytosol)
   Genes: E6A31_RS02070 or HMPREF9526_RS03380

20. 1-Hydroxy-2-naphthaldehyde: NAD+ Oxidoreductase (HNALDOR)
   1-Hydroxy-2-naphthaldehyde + H2O + NAD+ ⇌ 1-Hydroxy-2-naphthoate + 2 H+ + NADH  (cytosol)
   Genes: HMPREF9526_RS03380 or E6A31_RS02070

21. 4-hydroxy-5-phenyltetrahydro-1,3-oxazin-2-one:NAD+ oxidoreductase (HPTHOOR)
   4-Hydroxy-5-phenyltetrahydro-1,3-oxazin-2-one + NAD+ ⇌ 5-Phenyl-1,3-oxazinane-2,4-dione + H+ + NADH  (cytosol)
   Genes: HMPREF9526_RS04885 or E6A31_RS13330 or E6A31_RS02965 or HMPREF9526_RS01255 or E6A31_RS00955 or WP_002287572.1 or E6A31_RS07060 or E6A31_RS07065

22. ATP:5-methyldeoxycytidine-5-phosphate phosphotransferase (MDOCPPT)
   ATP + Deoxy-5-methylcytidylate ⇌ 5-Methyldeoxycytidine diphosphate + ADP  (cytosol)
   Genes: pyrH

23. 3-Methylsalicylaldehyde: NAD+ Oxidoreductase (MSALDOR)
   H2O + 2-Hydroxy-3-methylbenzaldehyde + NAD+ ⇌ 3-Methylsalicylate + 2 H+ + NADH  (cytosol)
   Genes: HMPREF9526_RS03380 or E6A31_RS02070

24. 1-Naphthaldehyde: NAD+ Oxidoreductase (NPTHALDOR)
   1-Naphthaldehyde + H2O + NAD+ ⇌ alpha-Naphthoic acid + 2 H+ + NADH  (cytosol)
   Genes: HMPREF9526_RS03380 or E6A31_RS02070

25. 2-Naphthaldehyde: NAD+ Oxidoreductase (NPTHLTOR)
   2-Naphthaldehyde + H2O + NAD+ ⇌ beta-Naphthoic acid + 2 H+ + NADH  (cytosol)
   Genes: HMPREF9526_RS03380 or E6A31_RS02070

26. Penicillin hydrolase (PCNH)
   H2O + Penicillin ⇌ H+ + Penicilloic acid  (cytosol)
   Genes: HMPREF9526_RS03870

27. Penicillin G Hydrolase (PNCLNH)
   H2O + Penicillin G → Benzylpenicilloic acid + H+  (cytosol)
   Genes: HMPREF9526_RS03870

28. Paraoxon Hydrolase (POXNH)
   H2O + Paraoxon ⇌ 4-nitrophenolate + Diethylphosphoric acid + H+  (cytosol)
   Genes: HMPREF9526_RS05745 or HMPREF9526_RS05750 or WP_002288430.1

29. Parathion Hydrolase (PTHNH)
   H2O + Parathion ⇌ 4-nitrophenolate + Diethylthiophosphoric acid + H+  (cytosol)
   Genes: WP_002288430.1 or HMPREF9526_RS05745 or HMPREF9526_RS05750

30. 2-phenyl-1,3-propanediol monocarbamate:NAD+ oxidoreductase (PPDMCOR)
   2-Phenyl-1,3-propanediol monocarbamate + NAD+ ⇌ 3-Carbamoyl-2-phenylpropionaldehyde + H+ + NADH  (cytosol)
   Genes: HMPREF9526_RS04885 or E6A31_RS13330 or E6A31_RS02965 or HMPREF9526_RS01255 or E6A31_RS00955 or WP_002287572.1 or E6A31_RS07060 or E6A31_RS07065

31. ATP:streptomycin 6-phosphotransferase (SMCNPT)
   ATP + Streptomycin ⇌ ADP + Streptomycin 6-phosphate  (cytosol)
   Genes: WP_002322895.1 or HMPREF9526_RS01145 or E6A31_RS01965 or HMPREF9526_RS11080 or HMPREF9526_RS09935 or WP_002321109.1

32. trans-3-Chloro-2-propene-1-ol:NAD+ oxidoreductase (TCLPOR)
   NAD+ + trans-3-Chloro-2-propene-1-ol ⇌ H+ + NADH + trans-3-Chloroallyl aldehyde  (cytosol)
   Genes: E6A31_RS02965 or E6A31_RS13330 or HMPREF9526_RS04885 or E6A31_RS07060 or E6A31_RS07065 or WP_002287572.1 or E6A31_RS00955 or HMPREF9526_RS01255

33. 6-thioinosine 5-monophosphate:NAD+ oxidoreductase (TIMNPOR)
   6-Thioinosine 5-monophosphate + H2O + NAD+ ⇌ 6-Thioxanthine 5-monophosphate + H+ + NADH  (cytosol)
   Genes: guaB

34. ATP:viomycin O-phosphotransferase (VMCNPT)
   ATP + Viomycin ⇌ ADP + H+ + O-Phosphoviomycin  (cytosol)
   Genes: WP_002321307.1 or E6A31_RS07250 or HMPREF9526_RS09320 or WP_002294549.1 or E6A31_RS04595 or E6A31_RS07520